Pathway: Mycolic acid biosynthesis - Lactobacillus helveticus H9
KEGG pathway lhh00074
Organism: Lactobacillus helveticus H9 (Prokaryotes > Bacteria > Bacilli > Lactobacillus)
Genes are placed on KEGG's reference pathway by orthology. The organism may not use every step.
Class: Metabolism > Lipid metabolism

Mycolic acids are alpha-alkyl, beta-hydroxy long-chain fatty acids, which are essential components of the cell walls of mycobacteria and related bacteria such as Nocardia and Rhodococcus. The structures of mycolic acids are composed of a meromycolic chain and an alpha-branch. Functional groups and carbon chain lengths vary depending on the genus, species and strain levels of bacteria. Corynebacteria also synthesize mycolic acids, called corynomycolic acids, which are shorter and less modified than mycobacterial mycolic acids. In mycobacteria, the biosynthetic pathway starts with de novo synthesis and elongation of fatty acids by FAS I and FAS II, respectively. FAS II products undergo further elongation, desaturation and modification to produce meromycolic acids, while carboxylation of very-long-chain acyl-CoA further elongated by FAS I yields carboxyacyl-CoA (alpha-branch). Mycolic beta-ketoester formed by condensation of the activated meromycolic chain and the carboxylated acyl chain, upon reduction, leads to the mature mycolate, TMM (trehalose monomycolate). Mycolyltransferase (Ag85) then catalyzes the transfer of a mycolate from TMM to the cell wall arabinogalactan and to other TMMs to form mAGP and TDM (trehalose dimycolate), respectively.

## Reactions
- Malonyl-CoA + Acyl-carrier protein => Malonyl-[acyl-carrier protein]. Malonyl-CoA + Acyl-carrier protein <=> CoA + Malonyl-[acyl-carrier protein] (R01626, EC 2.3.1.39). Catalysed by [acyl-carrier-protein] S-malonyltransferase: LBH_1621.
- Apo-[acyl-carrier protein] => Acyl-carrier protein. CoA + Apo-[acyl-carrier protein] <=> Adenosine 3',5'-bisphosphate + Acyl-carrier protein (R01625, EC 2.7.8.7). Catalysed by holo-[acyl-carrier protein] synthase: acpS (LBH_0218).

## Other genes on the map
- acpP (LBH_1151): Carrier protein ACP [K02078]
- LBH_1622: Acyl carrier [K02078]
